Glycerophospholipid metabolism in Burkholderiales bacterium
Subsystem of Burkholderiales bacterium 1_1_47 (cgj-tang/MAMBO_MCMC_run), a genome-scale metabolic model of Burkholderiales bacterium. It holds 148 reactions and 10 genes.
The model file names no subsystems; reactions are grouped by the subsystem or pathway that their identifiers have in BiGG, VMH, KEGG or MetaCyc, so a group may be only a fragment of its pathway.

- 1-acyl-sn-glycerol 3-phosphate(2-) + Dodecanoyl-ACP (n-C12:0ACP) => acyl carrier protein + 1,2-didodecanoyl-sn-glycerol 3-phosphate in the cytosol. 1-tetradecanoyl-sn-glycerol 3-phosphate O-acyltransferase (n-C12:0) (EC 2.3.1.51), encoded by 0000000.0.peg.1116 [g22] or 0000000.0.peg.90 [g23].
- 2-methylbutanoyl-CoA(4-) + acyl carrier protein <=> 2-methylbutanoyl-ACP,2-methylbutyryl-ACP + CoA in the cytosol. 2-methylbutanoyl-CoA[acyl-carrier-protein] transferase (EC 2.3.1.180), encoded by 0000000.0.peg.511 [g2].
- 14-methyl-hexa-decanoyl-ACP + CoA <=> acyl carrier protein + fa12coa,Anteiso-C17:0 CoA Anteisoheptadecanoyl-CoA in the cytosol. 14-methyl-hexa-decanoyl-ACP[acyl-carrier-protein] transferase (EC 2.3.1.180), encoded by 0000000.0.peg.511 [g2].
- 12-methyl-tetra-decanoyl-ACP + CoA <=> acyl carrier protein + fa4coa,Anteiso-C15:0 CoA Anteisopentadecanoyl-CoA in the cytosol. 12-methyl-tetra-decanoyl-ACP[acyl-carrier-protein] transferase (EC 2.3.1.180), encoded by 0000000.0.peg.511 [g2].
- acyl carrier protein + isobutyryl-CoA(4-) <=> 2-methylpropionyl-ACP,isobutyryl-ACP + CoA in the cytosol. 2-methylpropionyl-CoA[acyl-carrier-protein] transferase (EC 2.3.1.180), encoded by 0000000.0.peg.511 [g2].
- 14-methyl-pentadecanoyl-ACP + CoA <=> acyl carrier protein + fa6coa,Iso-C16:0 CoA Isohexadecanoyl-CoA in the cytosol. 14-methyl-pentadecanoyl-ACP[acyl-carrier-protein] transferase (EC 2.3.1.180), encoded by 0000000.0.peg.511 [g2].
- 15-methyl-hexa-decanoyl-ACP + CoA <=> acyl carrier protein + fa11coa, Iso-C17:0 CoA Isoheptadecanoyl-CoA in the cytosol. 15-methyl-hexa-decanoyl-ACP[acyl-carrier-protein] transferase (EC 2.3.1.180), encoded by 0000000.0.peg.511 [g2].
- 13-methyl-tetra-decanoyl-ACP + CoA <=> acyl carrier protein + fa3coa,Iso-C15:0 CoA Isopentadecanoyl-CoA in the cytosol. 13-methyl-tetra-decanoyl-ACP[acyl-carrier-protein] transferase (EC 2.3.1.180), encoded by 0000000.0.peg.511 [g2].
- 12-methyl-tridecanoyl-ACP + CoA <=> acyl carrier protein + fa1coa,Iso-C14:0 CoA Isotetradecanoyl-CoA in the cytosol. 12-methyl-tridecanoyl-ACP[acyl-carrier-protein] transferase (EC 2.3.1.180), encoded by 0000000.0.peg.511 [g2].
- acyl carrier protein + Isovaleryl-CoA <=> 3-methylbutanoyl-ACP,isovaleryl-ACP + CoA in the cytosol. 3-methylbutanoyl-CoA[acyl-carrier-protein] transferase (EC 2.3.1.180), encoded by 0000000.0.peg.511 [g2].
- CoA + Palmitoyl-ACP (n-C16:0ACP) <=> acyl carrier protein + Palmitoyl-CoA (n-C16:0CoA) in the cytosol. hexadecanoyl-ACP[acyl-carrier-protein] transferase (EC 2.3.1.180), encoded by 0000000.0.peg.511 [g2].
- CoA + Octadecanoyl-ACP (n-C18:0ACP) <=> acyl carrier protein + Stearoyl-CoA (n-C18:0CoA) in the cytosol. stearyl-ACP[acyl-carrier-protein] transferase (EC 2.3.1.180), encoded by 0000000.0.peg.511 [g2].
- CoA + Myristoyl-ACP (n-C14:0ACP) <=> acyl carrier protein + Tetradecanoyl-CoA (n-C14:0CoA) in the cytosol. tetradecanoyl-ACP[acyl-carrier-protein] transferase (EC 2.3.1.180), encoded by 0000000.0.peg.511 [g2].
- 1-tetradecanoyl-sn-glycerol 3-phosphate + Tetradecanoyl-CoA (n-C14:0CoA) => CoA + 1,2-ditetradecanoyl-sn-glycerol 3-phosphate in the cytosol. myristoyl-1-acylglycerol-3-phosphate O-acyltransferase (EC 2.3.1.51), encoded by 0000000.0.peg.1116 [g22] or 0000000.0.peg.90 [g23].
- CTP + H+ + 1,2-ditetradecanoyl-sn-glycerol 3-phosphate => CDP-1,2-ditetradecanoylglycerol + Diphosphate in the cytosol. CDP-diacylglycerol synthetase (n-C14:0) (EC 2.7.7.41), encoded by 0000000.0.peg.1983 [g133].
- CDP-1,2-ditetradecanoylglycerol + Glycerol 3-phosphate => CMP + H+ + Phosphatidylglycerophosphate (ditetradecanoyl, n-C14:0) in the cytosol. Phosphatidylglycerol synthase (n-C14:0) (EC 2.7.8.5), encoded by 0000000.0.peg.1765 [g390].
- H2O + Phosphatidylglycerophosphate (ditetradecanoyl, n-C14:0) => Phosphatidylglycerol (ditetradecanoyl, n-C14:0) + phosphate in the cytosol. phosphatidylglycerol phosphate phosphatase (n-C14:0) (EC 3.1.3.27), encoded by 0000000.0.peg.2197 [g389].
- CDP-1,2-ditetradecanoylglycerol + L-serine => CMP + H+ + phosphatidylserine (ditetradecanoyl, n-C14:0) in the cytosol. Phosphatidylserine syntase (n-C14:0) (EC 2.7.8.8), encoded by 0000000.0.peg.714 [g425].
- H+ + phosphatidylserine (ditetradecanoyl, n-C14:0) => CO2 + phosphatidylethanolamine (ditetradecanoyl, n-C14:0) in the cytosol. Phosphatidylserine decarboxylase (n-C14:0) (EC 4.1.1.65), encoded by 0000000.0.peg.713 [g421].
- 1-octadecanoyl-sn-glycerol 3-phosphate + Stearoyl-CoA (n-C18:0CoA) => CoA + 1,2-dioctadecanoyl-sn-glycerol 3-phosphate in the cytosol. stearoyl-1-acylglycerol-3-phosphate O-acyltransferase (EC 2.3.1.51), encoded by 0000000.0.peg.1116 [g22] or 0000000.0.peg.90 [g23].
- CTP + H+ + 1,2-dioctadecanoyl-sn-glycerol 3-phosphate => CDP-1,2-dioctadecanoylglycerol + Diphosphate in the cytosol. CDP-diacylglycerol synthetase (n-C18:0) (EC 2.7.7.41), encoded by 0000000.0.peg.1983 [g133].
- CDP-1,2-dioctadecanoylglycerol + Glycerol 3-phosphate => CMP + H+ + Phosphatidylglycerophosphate (dioctadecanoyl, n-C18:0) in the cytosol. Phosphatidylglycerol synthase (n-C18:0) (EC 2.7.8.5), encoded by 0000000.0.peg.1765 [g390].
- H2O + Phosphatidylglycerophosphate (dioctadecanoyl, n-C18:0) => Phosphatidylglycerol (dioctadecanoyl, n-C18:0) + phosphate in the cytosol. phosphatidylglycerol phosphate phosphatase (n-C18:0) (EC 3.1.3.27), encoded by 0000000.0.peg.2197 [g389].
- CDP-1,2-dioctadecanoylglycerol + L-serine => CMP + H+ + phosphatidylserine (dioctadecanoyl, n-C18:0) in the cytosol. Phosphatidylserine syntase (n-C18:0) (EC 2.7.8.8), encoded by 0000000.0.peg.714 [g425].
- H+ + phosphatidylserine (dioctadecanoyl, n-C18:0) => CO2 + phosphatidylethanolamine (dioctadecanoyl, n-C18:0) in the cytosol. Phosphatidylserine decarboxylase (n-C18:0) (EC 4.1.1.65), encoded by 0000000.0.peg.713 [g421].
- 1-hexadecanoyl-sn-glycerol 3-phosphate + Palmitoyl-CoA (n-C16:0CoA) => CoA + 1,2-dihexadecanoyl-sn-glycerol 3-phosphate in the cytosol. palmitoyl-1-acylglycerol-3-phosphate O-acyltransferase (EC 2.3.1.51), encoded by 0000000.0.peg.1116 [g22] or 0000000.0.peg.90 [g23].
- CTP + H+ + 1,2-dihexadecanoyl-sn-glycerol 3-phosphate => CDP-1,2-dihexadecanoylglycerol + Diphosphate in the cytosol. CDP-diacylglycerol synthetase (n-C16:0) (EC 2.7.7.41), encoded by 0000000.0.peg.1983 [g133].
- CDP-1,2-dihexadecanoylglycerol + Glycerol 3-phosphate => CMP + H+ + Phosphatidylglycerophosphate (dihexadecanoyl, n-C16:0) in the cytosol. Phosphatidylglycerol synthase (n-C16:0) (EC 2.7.8.5), encoded by 0000000.0.peg.1765 [g390].
- H2O + Phosphatidylglycerophosphate (dihexadecanoyl, n-C16:0) => Phosphatidylglycerol (dihexadecanoyl, n-C16:0) + phosphate in the cytosol. phosphatidylglycerol phosphate phosphatase (n-C16:0) (EC 3.1.3.27), encoded by 0000000.0.peg.2197 [g389].
- CDP-1,2-dihexadecanoylglycerol + L-serine => CMP + H+ + phosphatidylserine (dihexadecanoyl, n-C16:0) in the cytosol. Phosphatidylserine syntase (n-C16:0) (EC 2.7.8.8), encoded by 0000000.0.peg.714 [g425].
- H+ + phosphatidylserine (dihexadecanoyl, n-C16:0) => CO2 + phosphatidylethanolamine (dihexadecanoyl, n-C16:0) in the cytosol. Phosphatidylserine decarboxylase (n-C16:0) (EC 4.1.1.65), encoded by 0000000.0.peg.713 [g421].
- 1-isotetradecanoyl-sn-glycerol 3-phosphate (12-methyl-tridecanoyl, iso-C14) + fa1coa,Iso-C14:0 CoA Isotetradecanoyl-CoA => CoA + H+ + 1,2-diisotetradecanoyl-sn-glycerol 3-phosphate (12-methyl-tridecanoyl, iso-C14) in the cytosol. isotetradecanoyl-1-acylglycerol-3-phosphate O-acyltransferase (EC 2.3.1.51), encoded by 0000000.0.peg.1116 [g22] or 0000000.0.peg.90 [g23].
- CTP + H+ + 1,2-diisotetradecanoyl-sn-glycerol 3-phosphate (12-methyl-tridecanoyl, iso-C14) => CDP-1,2-diisotetradecanoylglycerol (12-methyl-tridecanoyl, iso-C14) + Diphosphate in the cytosol. isotetradecanoyl-phosphatidate cytidylyltransferase (EC 2.7.7.41), encoded by 0000000.0.peg.1983 [g133].
- CDP-1,2-diisotetradecanoylglycerol (12-methyl-tridecanoyl, iso-C14) + Glycerol 3-phosphate => CMP + H+ + Phosphatidylglycerophosphate (12-methyltridecanoyl, iso-C14) in the cytosol. isotetradecanoyl-CDPdiacylglycerolsn-glycerol-3-phosphate 3-phosphatidyltransferase (EC 2.7.8.5), encoded by 0000000.0.peg.1765 [g390].
- H2O + Phosphatidylglycerophosphate (12-methyltridecanoyl, iso-C14) => Phosphatidylglycerol (12-methyltridecanoyl, iso-C14) + phosphate in the cytosol. isotetradecanoyl-Phosphatidylglycerophosphate phosphohydrolase (EC 3.1.3.27), encoded by 0000000.0.peg.2197 [g389].
- CDP-1,2-diisotetradecanoylglycerol (12-methyl-tridecanoyl, iso-C14) + L-serine => CMP + H+ + Phosphatidylserine (12-methyl-tridecanoyl, iso-C14) in the cytosol. isotetradecanoyl-CDPdiacylglycerol-serine O-phosphatidyltransferase (EC 2.7.8.8), encoded by 0000000.0.peg.714 [g425].
- H+ + Phosphatidylserine (12-methyl-tridecanoyl, iso-C14) => CO2 + Phosphatidylethanolamine (12-methyl-tridecanoyl, iso-C14) in the cytosol. isotetradecanoyl-phosphatidylserine decarboxylase (EC 4.1.1.65), encoded by 0000000.0.peg.713 [g421].
- 1-isopentadecanoyl-sn-glycerol 3-phosphate (13-methyl-tetradecanoyl, iso-C15) + fa3coa,Iso-C15:0 CoA Isopentadecanoyl-CoA => CoA + H+ + 1,2-diisopentadecanoyl-sn-glycerol 3-phosphate (13-methyl-tetradecanoyl, iso-C15) in the cytosol. isopentadecanoyl-1-acylglycerol-3-phosphate O-acyltransferase (EC 2.3.1.51), encoded by 0000000.0.peg.1116 [g22] or 0000000.0.peg.90 [g23].
- CTP + H+ + 1,2-diisopentadecanoyl-sn-glycerol 3-phosphate (13-methyl-tetradecanoyl, iso-C15) => CDP-1,2-diisopentadecanoylglycerol (13-methyl-tetradecanoyl, iso-C15) + Diphosphate in the cytosol. isopentadecanoyl-phosphatidate cytidylyltransferase (EC 2.7.7.41), encoded by 0000000.0.peg.1983 [g133].
- CDP-1,2-diisopentadecanoylglycerol (13-methyl-tetradecanoyl, iso-C15) + Glycerol 3-phosphate => CMP + H+ + Phosphatidylglycerophosphate (13-methyltetradecanoyl, iso-C15) in the cytosol. isopentadecanoyl-CDPdiacylglycerolsn-glycerol-3-phosphate 3-phosphatidyltransferase (EC 2.7.8.5), encoded by 0000000.0.peg.1765 [g390].
- H2O + Phosphatidylglycerophosphate (13-methyltetradecanoyl, iso-C15) => Phosphatidylglycerol (13-methyltetradecanoyl, iso-C15) + phosphate in the cytosol. isopentadecanoyl-Phosphatidylglycerophosphate phosphohydrolase (EC 3.1.3.27), encoded by 0000000.0.peg.2197 [g389].
- CDP-1,2-diisopentadecanoylglycerol (13-methyl-tetradecanoyl, iso-C15) + L-serine => CMP + H+ + Phosphatidylserine (13-methyl-tetradecanoyl, iso-C15) in the cytosol. isopentadecanoyl-CDPdiacylglycerol-serine O-phosphatidyltransferase (EC 2.7.8.8), encoded by 0000000.0.peg.714 [g425].
- H+ + Phosphatidylserine (13-methyl-tetradecanoyl, iso-C15) => CO2 + Phosphatidylethanolamine (13-methyl-tetradecanoyl, iso-C15) in the cytosol. isopentadecanoyl-phosphatidylserine decarboxylase (EC 4.1.1.65), encoded by 0000000.0.peg.713 [g421].
- 1-isoheptadecanoyl-sn-glycerol 3-phosphate (15-methyl-hexadecanoyl, iso-C17) + fa11coa, Iso-C17:0 CoA Isoheptadecanoyl-CoA => CoA + 1,2-diisoheptadecanoyl-sn-glycerol 3-phosphate (15-methyl-hexadecanoyl, iso-C17) in the cytosol. isoheptadecanoyl-1-acylglycerol-3-phosphate O-acyltransferase (EC 2.3.1.51), encoded by 0000000.0.peg.1116 [g22] or 0000000.0.peg.90 [g23].
- CTP + H+ + 1,2-diisoheptadecanoyl-sn-glycerol 3-phosphate (15-methyl-hexadecanoyl, iso-C17) => CDP-1,2-diisoheptadecanoylglycerol (15-methyl-hexadecanoyl, iso-C17) + Diphosphate in the cytosol. isoheptadecanoyl-phosphatidate cytidylyltransferase (EC 2.7.7.41), encoded by 0000000.0.peg.1983 [g133].
- CDP-1,2-diisoheptadecanoylglycerol (15-methyl-hexadecanoyl, iso-C17) + Glycerol 3-phosphate => CMP + H+ + Phosphatidylglycerophosphate (15-methyl-hexadecanoyl, iso-C17) in the cytosol. isoheptadecanoyl-CDPdiacylglycerolsn-glycerol-3-phosphate 3-phosphatidyltransferase (EC 2.7.8.5), encoded by 0000000.0.peg.1765 [g390].
- H2O + Phosphatidylglycerophosphate (15-methyl-hexadecanoyl, iso-C17) => Phosphatidylglycerol (15-methyl-hexadecanoyl, iso-C17) + phosphate in the cytosol. isoheptadecanoyl-Phosphatidylglycerophosphate phosphohydrolase (EC 3.1.3.27), encoded by 0000000.0.peg.2197 [g389].
- CDP-1,2-diisoheptadecanoylglycerol (15-methyl-hexadecanoyl, iso-C17) + L-serine => CMP + H+ + Phosphatidylserine (15-methyl-hexadecanoyl, iso-C17) in the cytosol. isoheptadecanoyl-CDPdiacylglycerol-serine O-phosphatidyltransferase (EC 2.7.8.8), encoded by 0000000.0.peg.714 [g425].
- H+ + Phosphatidylserine (15-methyl-hexadecanoyl, iso-C17) => CO2 + Phosphatidylethanolamine (15-methyl-hexadecanoyl, iso-C17) in the cytosol. isoheptadecanoyl-phosphatidylserine decarboxylase (EC 4.1.1.65), encoded by 0000000.0.peg.713 [g421].
- 1-isohexadecanoyl-sn-glycerol 3-phosphate (14-methyl-pentadecanoyl, iso-C16) + fa6coa,Iso-C16:0 CoA Isohexadecanoyl-CoA => CoA + H+ + 1,2-diisohexadecanoyl-sn-glycerol 3-phosphate (14-methyl-pentadecanoyl, iso-C16) in the cytosol. isohexadecanoyl-1-acylglycerol-3-phosphate O-acyltransferase (EC 2.3.1.51), encoded by 0000000.0.peg.1116 [g22] or 0000000.0.peg.90 [g23].
- CTP + H+ + 1,2-diisohexadecanoyl-sn-glycerol 3-phosphate (14-methyl-pentadecanoyl, iso-C16) => CDP-1,2-diisohexadecanoylglycerol (14-methyl-pentadecanoyl, iso-C16) + Diphosphate in the cytosol. isohexadecanoyl-phosphatidate cytidylyltransferase (EC 2.7.7.41), encoded by 0000000.0.peg.1983 [g133].
- CDP-1,2-diisohexadecanoylglycerol (14-methyl-pentadecanoyl, iso-C16) + Glycerol 3-phosphate => CMP + H+ + Phosphatidylglycerophosphate (14-methylpentadecanoyl, iso-C16) in the cytosol. isohexadecanoyl-CDPdiacylglycerolsn-glycerol-3-phosphate 3-phosphatidyltransferase (EC 2.7.8.5), encoded by 0000000.0.peg.1765 [g390].
- H2O + Phosphatidylglycerophosphate (14-methylpentadecanoyl, iso-C16) => Phosphatidylglycerol (14-methylpentadecanoyl, iso-C16) + phosphate in the cytosol. isohexadecanoyl-Phosphatidylglycerophosphate phosphohydrolase (EC 3.1.3.27), encoded by 0000000.0.peg.2197 [g389].
- CDP-1,2-diisohexadecanoylglycerol (14-methyl-pentadecanoyl, iso-C16) + L-serine => CMP + H+ + Phosphatidylserine (14-methyl-pentadecanoyl, iso-C16) in the cytosol. isohexadecanoyl-CDPdiacylglycerol-serine O-phosphatidyltransferase (EC 2.7.8.8), encoded by 0000000.0.peg.714 [g425].
- H+ + Phosphatidylserine (14-methyl-pentadecanoyl, iso-C16) => CO2 + Phosphatidylethanolamine (14-methyl-pentadecanoyl, iso-C16) in the cytosol. isohexadecanoyl-phosphatidylserine decarboxylase (EC 4.1.1.65), encoded by 0000000.0.peg.713 [g421].
- 1-anteisopentadecanoyl-sn-glycerol 3-phosphate (12-methyl-tetradecanoyl, anteiso-C15) + fa4coa,Anteiso-C15:0 CoA Anteisopentadecanoyl-CoA => CoA + H+ + 1,2-dianteisopentadecanoyl-sn-glycerol 3-phosphate (12-methyl-tetradecanoyl, anteiso-C15) in the cytosol. anteisopentadecanoyl-1-acylglycerol-3-phosphate O-acyltransferase (EC 2.3.1.51), encoded by 0000000.0.peg.1116 [g22] or 0000000.0.peg.90 [g23].
- CTP + H+ + 1,2-dianteisopentadecanoyl-sn-glycerol 3-phosphate (12-methyl-tetradecanoyl, anteiso-C15) => CDP-1,2-dianteisopentadecanoylglycerol (12-methyl-tetradecanoyl, anteiso-C15) + Diphosphate in the cytosol. anteisopentadecanoyl-phosphatidate cytidylyltransferase (EC 2.7.7.41), encoded by 0000000.0.peg.1983 [g133].
- CDP-1,2-dianteisopentadecanoylglycerol (12-methyl-tetradecanoyl, anteiso-C15) + Glycerol 3-phosphate => CMP + H+ + Phosphatidylglycerophosphate (12-methyl-tetradecanoyl, anteiso-C15) in the cytosol. anteisopentadecanoyl-CDPdiacylglycerolsn-glycerol-3-phosphate 3-phosphatidyltransferase (EC 2.7.8.5), encoded by 0000000.0.peg.1765 [g390].
- H2O + Phosphatidylglycerophosphate (12-methyl-tetradecanoyl, anteiso-C15) => Phosphatidylglycerol (12-methyl-tetradecanoyl, anteiso-C15) + phosphate in the cytosol. anteisopentadecanoyl-Phosphatidylglycerophosphate phosphohydrolase (EC 3.1.3.27), encoded by 0000000.0.peg.2197 [g389].
- CDP-1,2-dianteisopentadecanoylglycerol (12-methyl-tetradecanoyl, anteiso-C15) + L-serine => CMP + H+ + Phosphatidylserine (12-methyl-tetradecanoyl, anteiso-C15) in the cytosol. anteisopentadecanoyl-CDPdiacylglycerol-serine O-phosphatidyltransferase (EC 2.7.8.8), encoded by 0000000.0.peg.714 [g425].
- H+ + Phosphatidylserine (12-methyl-tetradecanoyl, anteiso-C15) => CO2 + Phosphatidylethanolamine (12-methyl-tetradecanoyl, anteiso-C15) in the cytosol. anteisopentadecanoyl-phosphatidylserine decarboxylase (EC 4.1.1.65), encoded by 0000000.0.peg.713 [g421].
- 1-anteisoheptadecanoyl-sn-glycerol 3-phosphate (14-methyl-hexadecanoyl, anteiso-C17) + fa12coa,Anteiso-C17:0 CoA Anteisoheptadecanoyl-CoA => CoA + 1,2-dianteisoheptadecanoyl-sn-glycerol 3-phosphate (14-methyl-hexadecanoyl, anteiso-C17) in the cytosol. anteisoheptadecanoyl-1-acylglycerol-3-phosphate O-acyltransferase (EC 2.3.1.51), encoded by 0000000.0.peg.1116 [g22] or 0000000.0.peg.90 [g23].
- CTP + H+ + 1,2-dianteisoheptadecanoyl-sn-glycerol 3-phosphate (14-methyl-hexadecanoyl, anteiso-C17) => CDP-1,2-dianteisoheptadecanoylglycerol (14-methyl-hexadecanoyl, anteiso-C17) + Diphosphate in the cytosol. anteisoheptadecanoyl-phosphatidate cytidylyltransferase (EC 2.7.7.41), encoded by 0000000.0.peg.1983 [g133].
- CDP-1,2-dianteisoheptadecanoylglycerol (14-methyl-hexadecanoyl, anteiso-C17) + Glycerol 3-phosphate => CMP + H+ + Phosphatidylglycerophosphate (14-methyl-hexadecanoyl, anteiso-C17) in the cytosol. anteisoheptadecanoyl-CDPdiacylglycerolsn-glycerol-3-phosphate 3-phosphatidyltransferase (EC 2.7.8.5), encoded by 0000000.0.peg.1765 [g390].
- H2O + Phosphatidylglycerophosphate (14-methyl-hexadecanoyl, anteiso-C17) => Phosphatidylglycerol (14-methyl-hexadecanoyl, anteiso-C17) + phosphate in the cytosol. anteisoheptadecanoyl-Phosphatidylglycerophosphate phosphohydrolase (EC 3.1.3.27), encoded by 0000000.0.peg.2197 [g389].
- CDP-1,2-dianteisoheptadecanoylglycerol (14-methyl-hexadecanoyl, anteiso-C17) + L-serine => CMP + H+ + Phosphatidylserine (14-methyl-hexadecanoyl, anteiso-C17) in the cytosol. anteisoheptadecanoyl-CDPdiacylglycerol-serine O-phosphatidyltransferase (EC 2.7.8.8), encoded by 0000000.0.peg.714 [g425].
- H+ + Phosphatidylserine (14-methyl-hexadecanoyl, anteiso-C17) => CO2 + Phosphatidylethanolamine (14-methyl-hexadecanoyl, anteiso-C17) in the cytosol. anteisoheptadecanoyl-phosphatidylserine decarboxylase (EC 4.1.1.65), encoded by 0000000.0.peg.713 [g421].
- CTP + H+ + 1,2-didodecanoyl-sn-glycerol 3-phosphate => CDP-1,2-didodecanoylglycerol + Diphosphate in the cytosol. CDP-diacylglycerol synthetase (n-C12:0) (EC 2.7.7.41), encoded by 0000000.0.peg.1983 [g133].
- CDP-1,2-didodecanoylglycerol + Glycerol 3-phosphate => CMP + H+ + Phosphatidylglycerophosphate (didodecanoyl, n-C12:0) in the cytosol. Phosphatidylglycerol synthase (n-C12:0) (EC 2.7.8.5), encoded by 0000000.0.peg.1765 [g390].
- H2O + Phosphatidylglycerophosphate (didodecanoyl, n-C12:0) => Phosphatidylglycerol (didodecanoyl, n-C12:0) + phosphate in the cytosol. phosphatidylglycerol phosphate phosphatase (n-C14:0) (EC 3.1.3.27), encoded by 0000000.0.peg.2197 [g389].
- CDP-1,2-didodecanoylglycerol + L-serine => CMP + H+ + phosphatidylserine (didodecanoyl, n-C12:0) in the cytosol. Phosphatidylserine syntase (n-C12:0) (EC 2.7.8.8), encoded by 0000000.0.peg.714 [g425].
- H+ + phosphatidylserine (didodecanoyl, n-C12:0) => CO2 + phosphatidylethanolamine (didodecanoyl, n-C12:0) in the cytosol. Phosphatidylserine decarboxylase (n-C12:0) (EC 4.1.1.65), encoded by 0000000.0.peg.713 [g421].
- 1-tetradecanoyl-sn-glycerol 3-phosphate + Myristoyl-ACP (n-C14:0ACP) => acyl carrier protein + 1,2-ditetradecanoyl-sn-glycerol 3-phosphate in the cytosol. 1-tetradecanoyl-sn-glycerol 3-phosphate O-acyltransferase (n-C14:0) (EC 2.3.1.51), encoded by 0000000.0.peg.1116 [g22] or 0000000.0.peg.90 [g23].
- 1-tetradec-7-enoyl-sn-glycerol 3-phosphate + cis-tetradec-7-enoyl-[acyl-carrier protein] (n-C14:1) => acyl carrier protein + 1,2-ditetradec-7-enoyl-sn-glycerol 3-phosphate in the cytosol. 1-tetradec-7-enoyl-sn-glycerol 3-phosphate O-acyltransferase (n-C14:1) (EC 2.3.1.51), encoded by 0000000.0.peg.1116 [g22] or 0000000.0.peg.90 [g23].
- CTP + H+ + 1,2-ditetradec-7-enoyl-sn-glycerol 3-phosphate => CDP-1,2-ditetradec-7-enoylglycerol + Diphosphate in the cytosol. CDP-diacylglycerol synthetase (n-C14:1) (EC 2.7.7.41), encoded by 0000000.0.peg.1983 [g133].
- CDP-1,2-ditetradec-7-enoylglycerol + Glycerol 3-phosphate => CMP + H+ + Phosphatidylglycerophosphate (ditetradec-7-enoyl, n-C14:1) in the cytosol. Phosphatidylglycerol synthase (n-C14:1) (EC 2.7.8.5), encoded by 0000000.0.peg.1765 [g390].
- H2O + Phosphatidylglycerophosphate (ditetradec-7-enoyl, n-C14:1) => Phosphatidylglycerol (ditetradec-7-enoyl, n-C14:1) + phosphate in the cytosol. phosphatidylglycerol phosphate phosphatase (n-C14:1) (EC 3.1.3.27), encoded by 0000000.0.peg.2197 [g389].
- CDP-1,2-ditetradec-7-enoylglycerol + L-serine => CMP + H+ + phosphatidylserine (ditetradec-7-enoyl, n-C14:1) in the cytosol. Phosphatidylserine syntase (n-C14:1) (EC 2.7.8.8), encoded by 0000000.0.peg.714 [g425].
- H+ + phosphatidylserine (ditetradec-7-enoyl, n-C14:1) => CO2 + phosphatidylethanolamine (ditetradec-7-enoyl, n-C14:1) in the cytosol. Phosphatidylserine decarboxylase (n-C14:1) (EC 4.1.1.65), encoded by 0000000.0.peg.713 [g421].
- 1-hexadecanoyl-sn-glycerol 3-phosphate + Palmitoyl-ACP (n-C16:0ACP) => acyl carrier protein + 1,2-dihexadecanoyl-sn-glycerol 3-phosphate in the cytosol. 1-hexadecanoyl-sn-glycerol 3-phosphate O-acyltransferase (n-C16:0) (EC 2.3.1.51), encoded by 0000000.0.peg.1116 [g22] or 0000000.0.peg.90 [g23].
- 1-hexadec-9-enoyl-sn-glycerol 3-phosphate + cis-hexadec-9-enoyl-[acyl-carrier protein] (n-C16:1) => acyl carrier protein + 1,2-dihexadec-9-enoyl-sn-glycerol 3-phosphate in the cytosol. 1-hexadec-7-enoyl-sn-glycerol 3-phosphate O-acyltransferase (n-C16:1) (EC 2.3.1.51), encoded by 0000000.0.peg.1116 [g22] or 0000000.0.peg.90 [g23].
- CTP + H+ + 1,2-dihexadec-9-enoyl-sn-glycerol 3-phosphate => CDP-1,2-dihexadec-9-enoylglycerol + Diphosphate in the cytosol. CDP-diacylglycerol synthetase (n-C16:1) (EC 2.7.7.41), encoded by 0000000.0.peg.1983 [g133].
- CDP-1,2-dihexadec-9-enoylglycerol + Glycerol 3-phosphate => CMP + H+ + Phosphatidylglycerophosphate (dihexadec-9-enoyl, n-C16:1) in the cytosol. Phosphatidylglycerol synthase (n-C16:1) (EC 2.7.8.5), encoded by 0000000.0.peg.1765 [g390].
- H2O + Phosphatidylglycerophosphate (dihexadec-9-enoyl, n-C16:1) => Phosphatidylglycerol (dihexadec-9-enoyl, n-C16:1) + phosphate in the cytosol. phosphatidylglycerol phosphate phosphatase (n-C16:1) (EC 3.1.3.27), encoded by 0000000.0.peg.2197 [g389].
- CDP-1,2-dihexadec-9-enoylglycerol + L-serine => CMP + H+ + phosphatidylserine (dihexadec-9-enoyl, n-C16:1) in the cytosol. Phosphatidylserine syntase (n-C16:1) (EC 2.7.8.8), encoded by 0000000.0.peg.714 [g425].
- H+ + phosphatidylserine (dihexadec-9-enoyl, n-C16:1) => CO2 + phosphatidylethanolamine (dihexadec-9enoyl, n-C16:1) in the cytosol. Phosphatidylserine decarboxylase (n-C16:1) (EC 4.1.1.65), encoded by 0000000.0.peg.713 [g421].
- 1-octadecanoyl-sn-glycerol 3-phosphate + Octadecanoyl-ACP (n-C18:0ACP) => acyl carrier protein + 1,2-dioctadecanoyl-sn-glycerol 3-phosphate in the cytosol. 1-octadecanoyl-sn-glycerol 3-phosphate O-acyltransferase (n-C18:0) (EC 2.3.1.51), encoded by 0000000.0.peg.1116 [g22] or 0000000.0.peg.90 [g23].
- 1-octadec-11-enoyl-sn-glycerol 3-phosphate + cis-octadec-11-enoyl-[acyl-carrier protein] (n-C18:1) => acyl carrier protein + 1,2-dioctadec-11-enoyl-sn-glycerol 3-phosphate in the cytosol. 1-octadec-7-enoyl-sn-glycerol 3-phosphate O-acyltransferase (n-C18:1) (EC 2.3.1.51), encoded by 0000000.0.peg.1116 [g22] or 0000000.0.peg.90 [g23].
- CTP + H+ + 1,2-dioctadec-11-enoyl-sn-glycerol 3-phosphate => CDP-1,2-dioctadec-11-enoylglycerol + Diphosphate in the cytosol. CDP-diacylglycerol synthetase (n-C18:1) (EC 2.7.7.41), encoded by 0000000.0.peg.1983 [g133].
- CDP-1,2-dioctadec-11-enoylglycerol + Glycerol 3-phosphate => CMP + H+ + Phosphatidylglycerophosphate (dioctadec-11-enoyl, n-C18:1) in the cytosol. Phosphatidylglycerol synthase (n-C18:1) (EC 2.7.8.5), encoded by 0000000.0.peg.1765 [g390].
- H2O + Phosphatidylglycerophosphate (dioctadec-11-enoyl, n-C18:1) => Phosphatidylglycerol (dioctadec-11-enoyl, n-C18:1) + phosphate in the cytosol. phosphatidylglycerol phosphate phosphatase (n-C18:1) (EC 3.1.3.27), encoded by 0000000.0.peg.2197 [g389].
- CDP-1,2-dioctadec-11-enoylglycerol + L-serine => CMP + H+ + phosphatidylserine (dioctadec-11-enoyl, n-C18:1) in the cytosol. Phosphatidylserine syntase (n-C18:1) (EC 2.7.8.8), encoded by 0000000.0.peg.714 [g425].
- H+ + phosphatidylserine (dioctadec-11-enoyl, n-C18:1) => CO2 + phosphatidylethanolamine (dioctadec-11-enoyl, n-C18:1) in the cytosol. Phosphatidylserine decarboxylase (n-C18:1) (EC 4.1.1.65), encoded by 0000000.0.peg.713 [g421].
- 1,2-Diacyl-sn-glycerol (didodecanoyl, n-C12:0) + ATP => ADP + H+ + 1,2-didodecanoyl-sn-glycerol 3-phosphate in the cytosol. diacylglycerol kinase (n-C12:0) (EC 2.7.1.107), encoded by 0000000.0.peg.1260 [g127].
- 1,2-Diacyl-sn-glycerol (ditetradecanoyl, n-C14:0) + ATP => ADP + H+ + 1,2-ditetradecanoyl-sn-glycerol 3-phosphate in the cytosol. diacylglycerol kinase (n-C14:0) (EC 2.7.1.107), encoded by 0000000.0.peg.1260 [g127].
- 1,2-Diacyl-sn-glycerol (ditetradec-7-enoyl, n-C14:1) + ATP => ADP + H+ + 1,2-ditetradec-7-enoyl-sn-glycerol 3-phosphate in the cytosol. diacylglycerol kinase (n-C14:1) (EC 2.7.1.107), encoded by 0000000.0.peg.1260 [g127].
- 1,2-Diacyl-sn-glycerol (dihexadecanoyl, n-C16:0) + ATP => ADP + H+ + 1,2-dihexadecanoyl-sn-glycerol 3-phosphate in the cytosol. diacylglycerol kinase (n-C16:0) (EC 2.7.1.107), encoded by 0000000.0.peg.1260 [g127].
- 1,2-Diacyl-sn-glycerol (dihexadec-9-enoyl, n-C16:1) + ATP => ADP + H+ + 1,2-dihexadec-9-enoyl-sn-glycerol 3-phosphate in the cytosol. diacylglycerol kinase (n-C16:1) (EC 2.7.1.107), encoded by 0000000.0.peg.1260 [g127].
- 1,2-Diacyl-sn-glycerol (dioctadecanoyl, n-C18:0) + ATP => ADP + H+ + 1,2-dioctadecanoyl-sn-glycerol 3-phosphate in the cytosol. diacylglycerol kinase (n-C18:0) (EC 2.7.1.107), encoded by 0000000.0.peg.1260 [g127].
- 1,2-Diacyl-sn-glycerol (dioctadec-11-enoyl, n-C18:1) + ATP => ADP + H+ + 1,2-dioctadec-11-enoyl-sn-glycerol 3-phosphate in the cytosol. diacylglycerol kinase (n-C18:1) (EC 2.7.1.107), encoded by 0000000.0.peg.1260 [g127].
- 1,2-Dianteisoheptadecanoyl-sn-glycerol + ATP => ADP + H+ + 1,2-dianteisoheptadecanoyl-sn-glycerol 3-phosphate (14-methyl-hexadecanoyl, anteiso-C17) in the cytosol. anteisoheptadecanoyl-Diacylglycerol kinase (EC 2.7.1.107), encoded by 0000000.0.peg.1260 [g127].
- 1,2-Dianteisopentadecanoyl-sn-glycerol + ATP => ADP + H+ + 1,2-dianteisopentadecanoyl-sn-glycerol 3-phosphate (12-methyl-tetradecanoyl, anteiso-C15) in the cytosol. anteisopentadecanoyl-Diacylglycerol kinase (EC 2.7.1.107), encoded by 0000000.0.peg.1260 [g127].
- 1,2-Diisoheptadecanoyl-sn-glycerol + ATP => ADP + H+ + 1,2-diisoheptadecanoyl-sn-glycerol 3-phosphate (15-methyl-hexadecanoyl, iso-C17) in the cytosol. isoheptadecanoyl-Diacylglycerol kinase (EC 2.7.1.107), encoded by 0000000.0.peg.1260 [g127].
- 1,2-Diisohexadecanoyl-sn-glycerol + ATP => ADP + H+ + 1,2-diisohexadecanoyl-sn-glycerol 3-phosphate (14-methyl-pentadecanoyl, iso-C16) in the cytosol. isohexadecanoyl-Diacylglycerol kinase (EC 2.7.1.107), encoded by 0000000.0.peg.1260 [g127].
- 1,2-Diisopentadecanoyl-sn-glycerol + ATP => ADP + H+ + 1,2-diisopentadecanoyl-sn-glycerol 3-phosphate (13-methyl-tetradecanoyl, iso-C15) in the cytosol. isopentadecanoyl-Diacylglycerol kinase (EC 2.7.1.107), encoded by 0000000.0.peg.1260 [g127].
- 1,2-Diisotetradecanoyl-sn-glycerol + ATP => ADP + H+ + 1,2-diisotetradecanoyl-sn-glycerol 3-phosphate (12-methyl-tridecanoyl, iso-C14) in the cytosol. isotetradecanoyl-Diacylglycerol kinase (EC 2.7.1.107), encoded by 0000000.0.peg.1260 [g127].
- 1-acyl-sn-glycerol 3-phosphate(2-) + H2O => laurate + Glycerol 3-phosphate + H+ in the cytosol. Lysophospholipase L1 (2-acylglycerophosphotidate, n-C12:0) (EC 3.1.1.5), encoded by 0000000.0.peg.921 [g321].
- 1-tetradecanoyl-sn-glycerol 3-phosphate + H2O => Glycerol 3-phosphate + H+ + tetradecanoate (n-C14:0) in the cytosol. Lysophospholipase L1 (2-acylglycerophosphotidate, n-C14:0) (EC 3.1.1.5), encoded by 0000000.0.peg.921 [g321].
- 1-tetradec-7-enoyl-sn-glycerol 3-phosphate + H2O => Glycerol 3-phosphate + H+ + tetradecenoate (n-C14:1) in the cytosol. Lysophospholipase L1 (2-acylglycerophosphotidate, n-C14:1) (EC 3.1.1.5), encoded by 0000000.0.peg.921 [g321].
- 1-hexadecanoyl-sn-glycerol 3-phosphate + H2O => Glycerol 3-phosphate + H+ + Hexadecanoate (n-C16:0) in the cytosol. Lysophospholipase L1 (2-acylglycerophosphotidate, n-C16:0) (EC 3.1.1.5), encoded by 0000000.0.peg.921 [g321].
- 1-hexadec-9-enoyl-sn-glycerol 3-phosphate + H2O => Glycerol 3-phosphate + H+ + Hexadecenoate (n-C16:1) in the cytosol. Lysophospholipase L1 (2-acylglycerophosphotidate, n-C16:1) (EC 3.1.1.5), encoded by 0000000.0.peg.921 [g321].
- 1-octadecanoyl-sn-glycerol 3-phosphate + H2O => Glycerol 3-phosphate + H+ + octadecanoate (n-C18:0) in the cytosol. Lysophospholipase L1 (2-acylglycerophosphotidate, n-C18:0) (EC 3.1.1.5), encoded by 0000000.0.peg.921 [g321].
- 1-octadec-11-enoyl-sn-glycerol 3-phosphate + H2O => Glycerol 3-phosphate + H+ + octadecenoate (n-C18:1) in the cytosol. Lysophospholipase L1 (2-acylglycerophosphotidate, n-C18:1) (EC 3.1.1.5), encoded by 0000000.0.peg.921 [g321].
- 1-Acyl-sn-glycero-3-phosphoethanolamine (n-C12:0) + H2O => laurate + sn-Glycero-3-phosphoethanolamine + H+ in the cytosol. Lysophospholipase L1 (2-acylglycerophosphoethanolamine, n-C12:0) (EC 3.1.1.5), encoded by 0000000.0.peg.921 [g321].
- 1-Acyl-sn-glycero-3-phosphoethanolamine (n-C14:0) + H2O => sn-Glycero-3-phosphoethanolamine + H+ + tetradecanoate (n-C14:0) in the cytosol. Lysophospholipase L1 (2-acylglycerophosphoethanolamine, n-C14:0) (EC 3.1.1.5), encoded by 0000000.0.peg.921 [g321].
- 1-Acyl-sn-glycero-3-phosphoethanolamine (n-C14:1) + H2O => sn-Glycero-3-phosphoethanolamine + H+ + tetradecenoate (n-C14:1) in the cytosol. Lysophospholipase L1 (2-acylglycerophosphoethanolamine, n-C14:1) (EC 3.1.1.5), encoded by 0000000.0.peg.921 [g321].
- 1-Acyl-sn-glycero-3-phosphoethanolamine (n-C16:0) + H2O => sn-Glycero-3-phosphoethanolamine + H+ + Hexadecanoate (n-C16:0) in the cytosol. Lysophospholipase L1 (2-acylglycerophosphoethanolamine, n-C16:0) (EC 3.1.1.5), encoded by 0000000.0.peg.921 [g321].
- 1-Acyl-sn-glycero-3-phosphoethanolamine (n-C16:1) + H2O => sn-Glycero-3-phosphoethanolamine + H+ + Hexadecenoate (n-C16:1) in the cytosol. Lysophospholipase L1 (2-acylglycerophosphoethanolamine, n-C16:1) (EC 3.1.1.5), encoded by 0000000.0.peg.921 [g321].
- 1-Acyl-sn-glycero-3-phosphoethanolamine (n-C18:0) + H2O => sn-Glycero-3-phosphoethanolamine + H+ + octadecanoate (n-C18:0) in the cytosol. Lysophospholipase L1 (2-acylglycerophosphoethanolamine, n-C18:0) (EC 3.1.1.5), encoded by 0000000.0.peg.921 [g321].
- 1-Acyl-sn-glycero-3-phosphoethanolamine (n-C18:1) + H2O => sn-Glycero-3-phosphoethanolamine + H+ + octadecenoate (n-C18:1) in the cytosol. Lysophospholipase L1 (2-acylglycerophosphoethanolamine, n-C18:1) (EC 3.1.1.5), encoded by 0000000.0.peg.921 [g321].
- 1-Acyl-sn-glycero-3-phosphoglycerol (n-C12:0) + H2O => laurate + Glycerophosphoglycerol + H+ in the cytosol. Lysophospholipase L1 (2-acylglycerophosphoglycerol, n-C12:0) (EC 3.1.1.5), encoded by 0000000.0.peg.921 [g321].
- 1-Acyl-sn-glycero-3-phosphoglycerol (n-C14:0) + H2O => Glycerophosphoglycerol + H+ + tetradecanoate (n-C14:0) in the cytosol. Lysophospholipase L1 (2-acylglycerophosphoglycerol, n-C14:0) (EC 3.1.1.5), encoded by 0000000.0.peg.921 [g321].
- 1-Acyl-sn-glycero-3-phosphoglycerol (n-C14:1) + H2O => Glycerophosphoglycerol + H+ + tetradecenoate (n-C14:1) in the cytosol. Lysophospholipase L1 (2-acylglycerophosphoglycerol, n-C14:1) (EC 3.1.1.5), encoded by 0000000.0.peg.921 [g321].
- 1-Acyl-sn-glycero-3-phosphoglycerol (n-C16:0) + H2O => Glycerophosphoglycerol + H+ + Hexadecanoate (n-C16:0) in the cytosol. Lysophospholipase L1 (2-acylglycerophosphoglycerol, n-C16:0) (EC 3.1.1.5), encoded by 0000000.0.peg.921 [g321].
- 1-Acyl-sn-glycero-3-phosphoglycerol (n-C16:1) + H2O => Glycerophosphoglycerol + H+ + Hexadecenoate (n-C16:1) in the cytosol. Lysophospholipase L1 (2-acylglycerophosphoglycerol, n-C16:1) (EC 3.1.1.5), encoded by 0000000.0.peg.921 [g321].
- 1-Acyl-sn-glycero-3-phosphoglycerol (n-C18:0) + H2O => Glycerophosphoglycerol + H+ + octadecanoate (n-C18:0) in the cytosol. Lysophospholipase L1 (2-acylglycerophosphoglycerol, n-C18:0) (EC 3.1.1.5), encoded by 0000000.0.peg.921 [g321].
- 1-Acyl-sn-glycero-3-phosphoglycerol (n-C18:1) + H2O => Glycerophosphoglycerol + H+ + octadecenoate (n-C18:1) in the cytosol. Lysophospholipase L1 (2-acylglycerophosphoglycerol, n-C18:1) (EC 3.1.1.5), encoded by 0000000.0.peg.921 [g321].
- 2-dodecanoyl-sn-glycerol 3-phosphate + H2O => laurate + Glycerol 3-phosphate + 2 H+ in the cytosol. Lysophospholipase L2 (2-acylglycerophosphotidate, n-C12:0) (EC 3.1.1.5), encoded by 0000000.0.peg.921 [g321].
- 2-tetradecanoyl-sn-glycerol 3-phosphate + H2O => Glycerol 3-phosphate + 2 H+ + tetradecanoate (n-C14:0) in the cytosol. Lysophospholipase L2 (2-acylglycerophosphotidate, n-C14:0) (EC 3.1.1.5), encoded by 0000000.0.peg.921 [g321].
- 2-tetradec-7-enoyl-sn-glycerol 3-phosphate + H2O => Glycerol 3-phosphate + 2 H+ + tetradecenoate (n-C14:1) in the cytosol. Lysophospholipase L2 (2-acylglycerophosphotidate, n-C14:1) (EC 3.1.1.5), encoded by 0000000.0.peg.921 [g321].
- 2-hexadecanoyl-sn-glycerol 3-phosphate + H2O => Glycerol 3-phosphate + 2 H+ + Hexadecanoate (n-C16:0) in the cytosol. Lysophospholipase L2 (2-acylglycerophosphotidate, n-C16:0) (EC 3.1.1.5), encoded by 0000000.0.peg.921 [g321].
- 2-hexadec-9-enoyl-sn-glycerol 3-phosphate + H2O => Glycerol 3-phosphate + 2 H+ + Hexadecenoate (n-C16:1) in the cytosol. Lysophospholipase L2 (2-acylglycerophosphotidate, n-C16:1) (EC 3.1.1.5), encoded by 0000000.0.peg.921 [g321].
- 2-octadecanoyl-sn-glycerol 3-phosphate + H2O => Glycerol 3-phosphate + 2 H+ + octadecanoate (n-C18:0) in the cytosol. Lysophospholipase L2 (2-acylglycerophosphotidate, n-C18:0) (EC 3.1.1.5), encoded by 0000000.0.peg.921 [g321].
- 2-octadec-11-enoyl-sn-glycerol 3-phosphate + H2O => Glycerol 3-phosphate + 2 H+ + octadecenoate (n-C18:1) in the cytosol. Lysophospholipase L2 (2-acylglycerophosphotidate, n-C18:1) (EC 3.1.1.5), encoded by 0000000.0.peg.921 [g321].
- 2-Acyl-sn-glycero-3-phosphoethanolamine (n-C12:0) + H2O => laurate + sn-Glycero-3-phosphoethanolamine + H+ in the cytosol. Lysophospholipase L2 (2-acylglycerophosphoethanolamine, n-C12:0) (EC 3.1.1.5), encoded by 0000000.0.peg.921 [g321].
- 2-Acyl-sn-glycero-3-phosphoethanolamine (n-C14:0) + H2O => sn-Glycero-3-phosphoethanolamine + H+ + tetradecanoate (n-C14:0) in the cytosol. Lysophospholipase L2 (2-acylglycerophosphoethanolamine, n-C14:0) (EC 3.1.1.5), encoded by 0000000.0.peg.921 [g321].
- 2-Acyl-sn-glycero-3-phosphoethanolamine (n-C14:1) + H2O => sn-Glycero-3-phosphoethanolamine + H+ + tetradecenoate (n-C14:1) in the cytosol. Lysophospholipase L2 (2-acylglycerophosphoethanolamine, n-C14:1) (EC 3.1.1.5), encoded by 0000000.0.peg.921 [g321].
- 2-Acyl-sn-glycero-3-phosphoethanolamine (n-C16:0) + H2O => sn-Glycero-3-phosphoethanolamine + H+ + Hexadecanoate (n-C16:0) in the cytosol. Lysophospholipase L2 (2-acylglycerophosphoethanolamine, n-C16:0) (EC 3.1.1.5), encoded by 0000000.0.peg.921 [g321].
- 2-Acyl-sn-glycero-3-phosphoethanolamine (n-C16:1) + H2O => sn-Glycero-3-phosphoethanolamine + H+ + Hexadecenoate (n-C16:1) in the cytosol. Lysophospholipase L2 (2-acylglycerophosphoethanolamine, n-C16:1) (EC 3.1.1.5), encoded by 0000000.0.peg.921 [g321].
- 2-Acyl-sn-glycero-3-phosphoethanolamine (n-C18:0) + H2O => sn-Glycero-3-phosphoethanolamine + H+ + octadecanoate (n-C18:0) in the cytosol. Lysophospholipase L2 (2-acylglycerophosphoethanolamine, n-C18:0) (EC 3.1.1.5), encoded by 0000000.0.peg.921 [g321].
- 2-Acyl-sn-glycero-3-phosphoethanolamine (n-C18:1) + H2O => sn-Glycero-3-phosphoethanolamine + H+ + octadecenoate (n-C18:1) in the cytosol. Lysophospholipase L2 (2-acylglycerophosphoethanolamine, n-C18:1) (EC 3.1.1.5), encoded by 0000000.0.peg.921 [g321].
- 2-Acyl-sn-glycero-3-phosphoglycerol (n-C12:0) + H2O => laurate + Glycerophosphoglycerol + H+ in the cytosol. Lysophospholipase L2 (2-acylglycerophosphoglycerol, n-C12:0) (EC 3.1.1.5), encoded by 0000000.0.peg.921 [g321].
- 2-Acyl-sn-glycero-3-phosphoglycerol (n-C14:0) + H2O => Glycerophosphoglycerol + H+ + tetradecanoate (n-C14:0) in the cytosol. Lysophospholipase L2 (2-acylglycerophosphoglycerol, n-C14:0) (EC 3.1.1.5), encoded by 0000000.0.peg.921 [g321].
- 2-Acyl-sn-glycero-3-phosphoglycerol (n-C14:1) + H2O => Glycerophosphoglycerol + H+ + tetradecenoate (n-C14:1) in the cytosol. Lysophospholipase L2 (2-acylglycerophosphoglycerol, n-C14:1) (EC 3.1.1.5), encoded by 0000000.0.peg.921 [g321].
- 2-Acyl-sn-glycero-3-phosphoglycerol (n-C16:0) + H2O => Glycerophosphoglycerol + H+ + Hexadecanoate (n-C16:0) in the cytosol. Lysophospholipase L2 (2-acylglycerophosphoglycerol, n-C16:0) (EC 3.1.1.5), encoded by 0000000.0.peg.921 [g321].
- 2-Acyl-sn-glycero-3-phosphoglycerol (n-C16:1) + H2O => Glycerophosphoglycerol + H+ + Hexadecenoate (n-C16:1) in the cytosol. Lysophospholipase L2 (2-acylglycerophosphoglycerol, n-C16:1) (EC 3.1.1.5), encoded by 0000000.0.peg.921 [g321].
- 2-Acyl-sn-glycero-3-phosphoglycerol (n-C18:0) + H2O => Glycerophosphoglycerol + H+ + octadecanoate (n-C18:0) in the cytosol. Lysophospholipase L2 (2-acylglycerophosphoglycerol, n-C18:0) (EC 3.1.1.5), encoded by 0000000.0.peg.921 [g321].
- 2-Acyl-sn-glycero-3-phosphoglycerol (n-C18:1) + H2O => Glycerophosphoglycerol + H+ + octadecenoate (n-C18:1) in the cytosol. Lysophospholipase L2 (2-acylglycerophosphoglycerol, n-C18:1) (EC 3.1.1.5), encoded by 0000000.0.peg.921 [g321].